Pentose and glucuronate interconversions in Escherichia coli 2730450
Subsystem of AGORA2 Escherichia coli 2730450, a genome-scale metabolic model of Escherichia coli 2730450, version 2.01. It holds 32 reactions and 49 genes.

reaction | equation | compartment | EC | gene rule | PMID
2-dehydro-3-deoxy-D-pentonate aldolase | 2-Dehydro-3-deoxy-L-pentonate <=> glycolaldehyde + Pyruvate | cytosol | - | WP_001198722.1 | -
2-Dehydro-3-deoxy-D-fuconate glycolaldehyde | 2-Dehydro-3-deoxy-D-fuconate <=> (R)-lactaldehyde + Pyruvate | cytosol | - | WP_001198722.1 | -
lacaldehyde reductase (R-propane-1,2-diol forming) | H+ + (R)-lactaldehyde + NADH <=> (R)-propane-1,2-diol + NAD+ | cytosol | 1.1.1.77 | EC2730450_RS16470 or WP_000013588.1 | -
arabinose-5-phosphate isomerase | D-ribulose 5-phosphate(2-) <=> D-Arabinose 5-phosphate | cytosol | 5.3.1.13 | (EC2730450_RS18955 or EC2730450_RS17475) or EC2730450_RS16715 | -
ATP:D-arabinose 5-phosphotransferase | D-Arabinose + ATP <=> ADP + D-Arabinose 5-phosphate + H+ | cytosol | - | EC2730450_RS21880 | -
D-arabitol dehydrogenase | D-Arabitol + NAD+ <=> H+ + NADH + D-xylulose | cytosol | 1.1.1.11 | (WP_001005232.1 or EC2730450_RS12755) or (EC2730450_RS12755 or WP_001005232.1) | -
xylose isomerase | aldehydo-D-xylose <=> D-xylulose | cytosol | 5.3.1.5 | (EC2730450_RS21070 or WP_001149581.1) or (WP_000789986.1 or EC2730450_RS23500) | -
altronate hydrolase | D-Altronate => 2-Dehydro-3-deoxy-D-gluconate + H2O | cytosol | 4.2.1.7 | EC2730450_RS18430 | -
2-dehydro-3-deoxygluconokinase | 2-Dehydro-3-deoxy-D-gluconate + ATP => 2-Dehydro-3-deoxy-D-gluconate 6-phosphate + ADP + H+ | cytosol | 2.7.1.178, 2.7.1.45 | EC2730450_RS20835 | -
2-deoxy-D-gluconate 3-dehydrogenase | 2-Dehydro-3-deoxy-D-gluconate + NAD+ <=> 2,5-Diketo-3-deoxy-D-gluconate + H+ + NADH | cytosol | - | EC2730450_RS16710 or WP_000603502.1 | -
L-arabinose isomerase | L-arabinose <=> L-Ribulose | cytosol | 5.3.1.4 | (EC2730450_RS01895 or WP_000151734.1) or (WP_001170664.1 or EC2730450_RS10395 or EC2730450_RS12475 or EC2730450_RS12560) | -
ATP:D-glucuronate 1-phosphotransferase | ATP + D-glucuronate <=> 1-Phospho-alpha-D-glucuronate + ADP | cytosol | - | EC2730450_RS12775 | -
2-deoxy-D-gluconate 3-dehydrogenase | 2-Deoxy-D-gluconate + NAD+ <=> 3-Dehydro-2-deoxy-D-gluconate + H+ + NADH | cytosol | - | EC2730450_RS16710 | -
D ribose aldose ketose isomerase | D-ribose <=> D-ribulose | cytosol | - | EC2730450_RS08565 | -
ribitol dehydrogenase | NAD+ + D-ribitol <=> H+ + NADH + D-ribulose | cytosol | 1.1.1.56 | EC2730450_RS12770 or EC2730450_RS12770 | -
L-Galactono-1,4-lactone:oxygen 3-oxidoreductase | L-Galactono-1,4-lactone + O2 <=> L-ascorbate + Hydrogen peroxide + H+ | cytosol | - | WP_000853970.1 | -
D-Gluconate:NAD+ 5-oxidoreductase | D-gluconate + NAD+ <=> 5-Dehydro-D-gluconate + H+ + NADH | cytosol | - | WP_001395231.1 | -
ATP:D-galacturonate 1-phosphotransferase | ATP + D-Galacturonate <=> ADP + D-Galacturonate 1-phosphate | cytosol | - | WP_001295424.1 | -
glucuronate isomerase (D-glucuronate) | D-glucuronate <=> D-Fructuronate | cytosol | 5.3.1.12 | WP_001394862.1 or EC2730450_RS18435 | -
Mannonate oxidoreductase | D-Mannonate + NAD+ <=> D-Fructuronate + H+ + NADH | cytosol | 1.1.1.57 | (EC2730450_RS25570 or WP_000527809.1 or EC2730450_RS10075) or WP_000208224.1 | -
glucuronate isomerase (D-galacturonate) | D-Galacturonate <=> D-Tagaturonate | cytosol | 5.3.1.12 | WP_001394862.1 or EC2730450_RS18435 | -
tagaturonate reductase | D-Altronate + NAD+ <=> H+ + NADH + D-Tagaturonate | cytosol | 1.1.1.58 | WP_000854622.1 or EC2730450_RS09940 | -
3-keto-L-gulonate 6-phosphate decarboxylase | 3-keto-L-gulonate-6-phosphate + H+ => CO2 + L-Xylulose 5-phosphate | cytosol | 4.1.1.85 | EC2730450_RS24385 | -
L-ribulose-5-phosphate 3-epimerase | L-Ribulose 5-phosphate <=> L-Xylulose 5-phosphate | cytosol | 5.1.3.22, 5.-.-.- | 1116006.3.3933_38.peg | -
D-mannonate hydrolyase | D-Mannonate => 2-Dehydro-3-deoxy-D-gluconate + H2O | cytosol | 4.2.1.8 | EC2730450_RS25565 or WP_000438591.1 | -
ATP:D-ribulose-5-phosphate 1-phosphotransferase | ATP + D-ribulose 5-phosphate(2-) <=> ADP + H+ + D-Ribulose 1,5-bisphosphate | cytosol | 2.7.1.19 | WP_001394909.1 or EC2730450_RS26015 | -
L-ribulose-phosphate 4-epimerase | L-Ribulose 5-phosphate <=> D-xylulose 5-phosphate(2-) | cytosol | 5.1.3.4 | EC2730450_RS01890 or WP_000888666.1 | -
Rhamnulokinase | ATP + L-xylulose <=> ADP + H+ + L-Xylulose 1-phosphate | cytosol | 2.7.1.5 | EC2730450_RS22935 | -
UDP-glucose 4,6-hydro-lyase (UDP-4-dehydro-6-deoxy-D-glucose-forming) | UDPglucose <=> H2O + UDP-4-dehydro-6-deoxy-D-glucose | cytosol | - | EC2730450_RS25565 or WP_000438591.1 | -
UDPglucoseNAD+ oxidoreductase | H2O + 2 NAD+ + UDPglucose <=> 3 H+ + 2 NADH + UDP-D-glucuronate | cytosol | 1.1.1.22 | WP_001394447.1 or EC2730450_RS12460 | -
3-Dehydro-L-gulonate:NAD+ 2-oxidoreductase | 3-dehydro-L-gulonate + NADP+ <=> (4R,5S)-4,5,6-trihydroxy-2,3-dioxohexanoate + H+ + NADPH | cytosol | 1.1.1.130 | EC2730450_RS21125 or EC2730450_RS21125 | -
2,3 dioxo-L-gulonate reductase | (4R,5S)-4,5,6-trihydroxy-2,3-dioxohexanoate + H+ + NADH => 3-dehydro-L-gulonate + NAD+ | cytosol | 1.1.1.- | EC2730450_RS21125 or EC2730450_RS21125 | -